L-valine degradation I in an organism or community that the file does not name
Subsystem of 380_genome (pavan-kumar-s/community_modelling), a genome-scale metabolic model of an organism or community that the file does not name. It holds 7 reactions and 5 genes.

- 2-Oxoglutarate + L-Leucine ⇌ L-Glutamate + 4MOP in the cytosol. L-Leucine:2-oxoglutarate aminotransferase (EC 2.6.1.6, 2.6.1.42), encoded by NODE_3_55424_56425.
- 2-Oxoglutarate + L-Valine ⇌ L-Glutamate + 3-Methyl-2-oxobutanoate in the cytosol. L-Valine:2-oxoglutarate aminotransferase (EC 2.6.1.6, 2.6.1.42), encoded by NODE_3_55424_56425.
- 2-Oxoglutarate + L-Isoleucine ⇌ L-Glutamate + 3MOP in the cytosol. L-Isoleucine:2-oxoglutarate aminotransferase (EC 2.6.1.6, 2.6.1.42), encoded by NODE_3_55424_56425.
- 2-Oxoglutarate + L-3-Amino-isobutyrate ⇌ L-Glutamate + 3-Oxo-2-methylpropanoate in the cytosol. L-3-Amino-isobutanoate:2-oxoglutarate aminotransferase (EC 2.6.1.22), encoded by NODE_24_6105_4855.
- 3-Hydroxypropanoyl-CoA ⇌ H2O + Acrylyl-CoA in the cytosol. 3-Hydroxypropionyl-CoA hydro-lyase (EC 4.2.1.116), no gene assigned.
- H+ + NADH + Tiglyl-CoA → NAD + 2-Methylbutyryl-CoA in the cytosol. 2-methyl-branched-chain-acyl-CoA:NAD+ 2-oxidoreductase (EC 1.3.8.5, 1.3.1.52), encoded by NODE_1_49846_48698.
- NAD + (2R)-3-hydroxy-2-methylpropanoate ⇌ H+ + NADH + (2S)-2-methyl-3-oxopropanoate in the cytosol. 3-Hydroxy-2-methylpropanoate:NAD+ oxidoreductase (EC 1.1.1.35), encoded by NODE_1_44834_44001 or NODE_2_480521_481351.